One subsystem of B_wexlerae (DriesClose/Validation-PaRMMoSaHN), a genome-scale metabolic model of an organism or community that the file does not name: 30 reactions and 10 genes.

- H2O + AMP → Phosphate + Adenosine in the cytosol. Adenosine 5'-monophosphate phosphohydrolase (EC 3.1.3.5), encoded by KMAKEL_13225. KEGG R00183; MetaNetX MNXR102037.
- Phosphate + Adenosine ⇌ Adenine + Ribose 1-phosphate in the cytosol. Adenosine:phosphate alpha-D-ribosyltransferase (EC 2.4.2.1), encoded by KMAKEL_05730 or KMAKEL_16260. KEGG R01561; MetaNetX MNXR103343.
- Phosphate + Deoxyadenosine ⇌ Adenine + deoxyribose-1-phosphate in the cytosol. Deoxyadenosine:orthophosphate ribosyltransferase (EC 2.4.2.1), encoded by KMAKEL_05730 or KMAKEL_16260. KEGG R02557; MetaNetX MNXR103344.
- Phosphate + Deoxyguanosine ⇌ Guanine + deoxyribose-1-phosphate in the cytosol. Deoxyguanosine:orthophosphate ribosyltransferase (EC 2.4.2.1), encoded by KMAKEL_05730 or KMAKEL_16260. KEGG R01969; MetaNetX MNXR103346.
- Phosphate + Guanosine ⇌ Ribose 1-phosphate + Guanine in the cytosol. guanosine:phosphate alpha-D-ribosyltransferase (EC 2.4.2.1), encoded by KMAKEL_05730 or KMAKEL_16260. KEGG R02147; MetaNetX MNXR103345.
- Phosphate + Inosine ⇌ Ribose 1-phosphate + HYXN in the cytosol. inosine:phosphate alpha-D-ribosyltransferase (EC 2.4.2.1), encoded by KMAKEL_05730 or KMAKEL_16260. KEGG R01863; MetaNetX MNXR103347.
- H2O + NAD + HYXN ⇌ H+ + NADH + XAN in the cytosol. hypoxanthine:NAD+ oxidoreductase (EC 1.17.1.4, 1.1.1.204), encoded by (KMAKEL_06070 or KMAKEL_18490 or KMAKEL_18905 or KMAKEL_18915 or KMAKEL_18925) and KMAKEL_18920. KEGG R01768; MetaNetX MNXR100747.
- H2O + NAD + XAN ⇌ H+ + NADH + Urate in the cytosol. xanthine:NAD+ oxidoreductase (EC 1.17.1.4, 1.1.1.204), encoded by (KMAKEL_06070 or KMAKEL_18490 or KMAKEL_18905 or KMAKEL_18915) and KMAKEL_18920 and KMAKEL_18925. KEGG R02103; MetaNetX MNXR105225.
- Phosphate + Deoxyinosine ⇌ HYXN + deoxyribose-1-phosphate in the cytosol. Deoxyinosine:orthophosphate ribosyltransferase (EC 2.4.2.1), encoded by KMAKEL_05730 or KMAKEL_16260. KEGG R02748; MetaNetX MNXR103348.
- Phosphate + Deoxyuridine ⇌ Uracil + deoxyribose-1-phosphate in the cytosol. deoxyuridine:orthophosphate 2-deoxy-D-ribosyltransferase (EC 2.4.2.1), encoded by KMAKEL_05730 or KMAKEL_16260. KEGG R02484; MetaNetX MNXR97818.
- Phosphate + Nebularine ⇌ Ribose 1-phosphate + Purine in the cytosol. purine-nucleoside:phosphate ribosyltransferase (EC 2.4.2.1), encoded by KMAKEL_05730 or KMAKEL_16260. KEGG R08368; MetaNetX MNXR103350.
- H2O + CMP → Phosphate + Cytidine in the cytosol. Cytidine-5'-monophosphate phosphohydrolase (EC 3.1.3.5), encoded by KMAKEL_13225. KEGG R00511; MetaNetX MNXR102034.
- H2O + UMP → Phosphate + Uridine in the cytosol. Uridine 5'-monophosphate phosphohydrolase (EC 3.1.3.5), encoded by KMAKEL_13225. KEGG R00963; MetaNetX MNXR102032.
- H2O + IMP → Phosphate + Inosine in the cytosol. Inosine 5'-monophosphate phosphohydrolase (EC 3.1.3.5), encoded by KMAKEL_13225. KEGG R01126; MetaNetX MNXR102030.
- H2O + NAD + IMP ⇌ H+ + NADH + XMP in the cytosol. IMP:NAD+ oxidoreductase (EC 1.1.1.205, 1.2.1.14), encoded by KMAKEL_02995. KEGG R01130; MetaNetX MNXR100830.
- H2O + XMP → Phosphate + Xanthosine in the cytosol. Xanthosine 5'-phosphate phosphohydrolase (EC 3.1.3.5), encoded by KMAKEL_13225. KEGG R02719; MetaNetX MNXR102029.
- Phosphate + Xanthosine → Ribose 1-phosphate + XAN in the cytosol. Xanthosine:orthophosphate ribosyltransferase (EC 2.4.2.1), encoded by KMAKEL_05730 or KMAKEL_16260. KEGG R02297; MetaNetX MNXR103349.
- H2O + GMP → Phosphate + Guanosine in the cytosol. Guanosine 5'-monophosphate phosphohydrolase (EC 3.1.3.5), encoded by KMAKEL_13225. KEGG R01227; MetaNetX MNXR100381.
- H2O + dTMP → Phosphate + Thymidine in the cytosol. Thymidylate 5'-phosphohydrolase (EC 3.1.3.5), encoded by KMAKEL_13225. KEGG R01569; MetaNetX MNXR102035.
- H2O + dCMP → Phosphate + Deoxycytidine in the cytosol. 2'-Deoxycytidine 5'-monophosphate phosphohydrolase (EC 3.1.3.5), encoded by KMAKEL_13225. KEGG R01664; MetaNetX MNXR102033.
- H2O + dGMP → Phosphate + Deoxyguanosine in the cytosol. 2'-Deoxyguanosine 5'-monophosphate phosphohydrolase (EC 3.1.3.5), encoded by KMAKEL_13225. KEGG R01968; MetaNetX MNXR102038.
- H2O + dAMP → Phosphate + Deoxyadenosine in the cytosol. 2'-Deoxyadenosine 5'-monophosphate phosphohydrolase (EC 3.1.3.5), encoded by KMAKEL_13225. KEGG R02088; MetaNetX MNXR102036.
- H2O + dUMP → Phosphate + Deoxyuridine in the cytosol. 2'-Deoxyuridine 5'-monophosphate phosphohydrolase (EC 3.1.3.5), encoded by KMAKEL_13225. KEGG R02102; MetaNetX MNXR102028.
- H2O + Nicotinamide ribonucleotide → Phosphate + N-Ribosylnicotinamide in the cytosol. Nicotinamide ribonucleotide phosphohydrolase (EC 3.1.3.5), encoded by KMAKEL_13225. KEGG R02323; MetaNetX MNXR101970.
- Phosphate + N-Ribosylnicotinamide → H+ + Ribose 1-phosphate + Nicotinamide in the cytosol. N-Ribosylnicotinamide:orthophosphate ribosyltransferase (EC 2.4.2.1), encoded by KMAKEL_05730 or KMAKEL_16260. KEGG R02294; MetaNetX MNXR103048.
- H2O + Nicotinate ribonucleotide → Phosphate + Nicotinate D-ribonucleoside in the cytosol. Nicotinate D-ribonucleotide phosphohydrolase (EC 3.1.3.5), encoded by KMAKEL_13225. KEGG R03346; MetaNetX MNXR102027.
- Phosphate + Nicotinate D-ribonucleoside → H+ + Ribose 1-phosphate + Niacin in the cytosol. Nicotinate D-ribonucleoside:orthophosphate ribosyltransferase (EC 2.4.2.1), encoded by KMAKEL_05730 or KMAKEL_16260. KEGG R02295; MetaNetX MNXR102011.
- H2O + 5'-Ribonucleotide → Phosphate + H+ + Ribonucleoside in the cytosol. 5'-ribonucleotide phosphohydrolase (EC 3.1.3.5), encoded by KMAKEL_13225. KEGG R07297; MetaNetX MNXR110972.
- H2O + dIMP → Phosphate + Deoxyinosine in the cytosol. 5'-nucleotidase (dIMP) (EC 3.1.3.5), encoded by KMAKEL_13225.
- H2O + NAD + 6-Thioinosine 5'-monophosphate ⇌ H+ + NADH + 6-Thioxanthine 5'-monophosphate in the cytosol. 6-thioinosine 5'-monophosphate:NAD+ oxidoreductase (EC 1.1.1.205, 1.2.1.14), encoded by KMAKEL_02995. KEGG R08240; MetaNetX MNXR95106.

Subsystem: inosine 5'-phosphate degradation